Histidine metabolism in Streptococcus pyogenes STAB902
Subsystem of 1437007.3 (emmamglass/PATHGENN), a genome-scale metabolic model of Streptococcus pyogenes STAB902. It holds 5 reactions and 6 genes.
The model file names no subsystems; reactions are grouped by the subsystem or pathway that their identifiers have in BiGG, VMH, KEGG or MetaCyc, so a group may be only a fragment of its pathway.
Identifiers like spg:SpyM3_1773 are KEGG genes, often of other species, which seem to stand in for this genome's matching genes.

- 4-Imidazolone-5-propanoate <=> Urocanate + H2O in the cytosol. 4,5-Dihydro-4-oxo-5-imidazolepropanoate hydro-lyase (EC 4.2.1.49), encoded by spg:SpyM3_1773.
- L-Histidine => Urocanate + NH3 in the cytosol. L-Histidine Ammonia-Lyase (Urocanate-Forming) (EC 4.3.1.3), encoded by spg:SpyM3_1779.
- Formamide + L-Glutamate => N-Formimino-L-glutamate + H2O in the cytosol. N-Formimino-L-glutamate formiminohydrolase (EC 3.5.3.8), encoded by spg:SpyM3_1780.
- 5-Formiminotetrahydrofolate + L-Glutamate <=> Tetrahydrofolate + N-Formimino-L-glutamate in the cytosol. 5-Formiminotetrahydrofolate:L-glutamate N-formiminotransferase (EC 2.1.2.5), encoded by acf:AciM339_1462 or spg:SpyM3_1774.
- H2O + 4-Imidazolone-5-propanoate => N-Formimino-L-glutamate in the cytosol. 4-imidazolone-5-propanoate amidohydrolase (EC 3.5.2.7), encoded by spg:SpyM3_1772.